Biosynthesis of ansamycins in Staphylococcus epidermidis (strain ATCC 35984 / RP62A)
Subsystem of Path2Models BMID000000141204, a genome-scale metabolic model of Staphylococcus epidermidis (strain ATCC 35984 / RP62A). It holds 1 reaction and 1 gene.
The model assigns no subsystems; reactions are grouped by the KEGG pathway of their KEGG reaction, so a group may be only a fragment of its pathway. Arrows are two-way because the pipeline did not curate directions.

reaction | equation | compartment | EC | gene rule | PMID
sedoheptulose-7-phosphate:D-glyceraldehyde-3-phosphate glycolaldehydetransferase | sedoheptulose 7-phosphate(2-) + 1-deoxy-1-imino-D-erythrose 4-phosphate <-> 3-amino-3-deoxy-D-fructose 6-phosphate + D-ribose 5-phosphate | intracellular | 2.2.1.-, 2.2.1.1 | SERP0912 | -